One subsystem of Path2Models BMID000000140967, a genome-scale metabolic model of Thermaerobacter marianensis (strain ATCC 700841 / DSM 12885 / JCM 10246 / 7p75a): 6 reactions and 16 genes.
The model assigns no subsystems; reactions are grouped by the KEGG pathway of their KEGG reaction, so a group may be only a fragment of its pathway. Arrows are two-way because the pipeline did not curate directions.

reaction | equation | compartment | EC | gene rule | PMID
UDP-N-acetylmuramoyl-L-alanine:D-glutamate ligase(ADP-forming) | H(+) + ADP + phosphate + UDP-N-acetylmuramoyl-L-alanyl-D-glutamate(4-) <=> UDP-N-acetylmuramoyl-L-alaninate(3-) + ATP + D-glutamate | intracellular | 6.3.2.9 | Tmar_0354 or MetaCyc_GHKT_381_MONOMER | -
glutamate racemase | L-glutamate <=> D-glutamate | intracellular | 5.1.1.3 | - | -
UDP-N-acetylmuramate:L-alanine ligase (ADP-forming) | H(+) + UDP-N-acetylmuramoyl-L-alaninate(3-) + ADP + phosphate <=> ATP + L-alanine zwitterion + UDP-N-acetyl-alpha-D-muramate | intracellular | 6.3.2.8 | Tmar_0271 or MetaCyc_GHKT_297_MONOMER | -
L-Glutamine amidohydrolase | H2O + L-glutamine zwitterion <=> NH4(+) + L-glutamate | intracellular | 1.4.1.13, 1.4.7.1, 3.5.1.2, 3.5.1.38, 4.3.3.6, 6.3.5.4, 6.3.5.5 | Tmar_0624 or Tmar_1908 or MetaCyc_GHKT_602_MONOMER or MetaCyc_GHKT_657_MONOMER or MetaCyc_GHKT_804_MONOMER or MetaCyc_GHKT_2088_MONOMER or MetaCyc_GHKT_2089_MONOMER or MetaCyc_GHKT_661_MONOMER | -
L-glutamate:NAD+ oxidoreductase (deaminating) | H2O + NAD(+) + L-glutamate <=> H(+) + NADH(2-) + NH4(+) + 2-oxoglutarate | intracellular | 1.4.1.2, 1.4.1.3, 1.4.1.4 | Tmar_1292 or Tmar_0353 or MetaCyc_GHKT_891_MONOMER or MetaCyc_GHKT_1331_MONOMER | -
L-Glutamate:NADP+ oxidoreductase (deaminating) | H2O + NADP(+) + L-glutamate <=> H(+) + NH4(+) + 2-oxoglutarate + NADPH | intracellular | 1.4.1.13, 1.4.1.2, 1.4.1.3, 1.4.1.4 | Tmar_0353 or Tmar_1292 or MetaCyc_GHKT_661_MONOMER | -

Subsystem: D-Glutamine and D-glutamate metabolism